# Ubiquinone and other terpenoid-quinone biosynthesis - Xanthomonas citri pv. citri MN11
KEGG pathway xcr00130
Organism: Xanthomonas citri pv. citri MN11 (Prokaryotes > Bacteria > other Gammaproteobacteria > Xanthomonas)
Genes are placed on KEGG's reference pathway by orthology. The organism may not use every step.
Class: Metabolism > Metabolism of cofactors and vitamins

## Ubiquinone biosynthesis, prokaryotes, chorismate (+ polyprenyl-PP) => ubiquinol (module M00117, partly present)
1) Chorismate <=> 4-Hydroxybenzoate. 4-Hydroxybenzoate + Pyruvate <=> Chorismate (R01302, EC 4.1.3.40). Catalysed by chorismate lyase / 3-hydroxybenzoate synthase: J163_04231.
2) 4-Hydroxybenzoate + all-trans-Polyprenyl diphosphate => 4-Hydroxy-3-polyprenylbenzoate. all-trans-Polyprenyl diphosphate + 4-Hydroxybenzoate <=> 4-Hydroxy-3-polyprenylbenzoate + Diphosphate (R05000, EC 2.5.1.39). Catalysed by 4-hydroxybenzoate polyprenyltransferase: J163_00508.
3) 4-Hydroxy-3-polyprenylbenzoate => 2-Polyprenylphenol. Reaction R04985. No gene is listed for this step.
4) 2-Polyprenylphenol => 2-Polyprenyl-6-hydroxyphenol. Reaction R08768. No gene is listed for this step.
5) 2-Polyprenyl-6-hydroxyphenol => 2-Polyprenyl-6-methoxyphenol. 2-Polyprenyl-6-hydroxyphenol + S-Adenosyl-L-methionine <=> 2-Polyprenyl-6-methoxyphenol + S-Adenosyl-L-homocysteine (R08769, EC 2.1.1.222). Catalysed by 2-polyprenyl-6-hydroxyphenyl methylase / 3-demethylubiquinone-9 3-methyltransferase: J163_02533.
6) 2-Polyprenyl-6-methoxyphenol => 2-Methoxy-6-all-trans-polyprenyl-1,4-benzoquinol. 2-Polyprenyl-6-methoxyphenol + Oxygen <=> 2-Methoxy-6-all-trans-polyprenyl-1,4-benzoquinol + H2O (R12658, EC 1.14.13.-). Catalysed by 2-octaprenyl-6-methoxyphenol hydroxylase: J163_00995.
7) 2-Methoxy-6-all-trans-polyprenyl-1,4-benzoquinol => 5-Methoxy-2-methyl-3-(all-trans-polyprenyl)benzene-1,4-diol. S-Adenosyl-L-methionine + 2-Methoxy-6-all-trans-polyprenyl-1,4-benzoquinol <=> S-Adenosyl-L-homocysteine + 5-Methoxy-2-methyl-3-(all-trans-polyprenyl)benzene-1,4-diol (R09737, EC 2.1.1.201). Catalysed by demethylmenaquinone methyltransferase / 2-methoxy-6-polyprenyl-1,4-benzoquinol methylase: J163_00760.
8) 5-Methoxy-2-methyl-3-(all-trans-polyprenyl)benzene-1,4-diol => 3-Demethylubiquinol. 5-Methoxy-2-methyl-3-(all-trans-polyprenyl)benzene-1,4-diol + Reduced acceptor + Oxygen <=> 3-Demethylubiquinol + Acceptor + H2O (R12067, EC 1.14.99.60). Catalysed by 3-demethoxyubiquinol 3-hydroxylase: J163_00996; 3-demethoxyubiquinol 3-hydroxylase: J163_00605.
9) 3-Demethylubiquinol => Ubiquinol. S-Adenosyl-L-methionine + 3-Demethylubiquinol <=> S-Adenosyl-L-homocysteine + Ubiquinol (R12657, EC 2.1.1.64). Catalysed by 2-polyprenyl-6-hydroxyphenyl methylase / 3-demethylubiquinone-9 3-methyltransferase: J163_02533.

## Further reactions
- 1,4-Dihydroxy-2-naphthoyl-CoA => 1,4-Dihydroxy-2-naphthoate. 1,4-Dihydroxy-2-naphthoyl-CoA + H2O <=> 1,4-Dihydroxy-2-naphthoate + CoA (R07262, EC 3.1.2.28). Catalysed by 1,4-dihydroxy-2-naphthoyl-CoA hydrolase: J163_00309.
- Demethylmenaquinol => Menaquinol. Demethylmenaquinol + S-Adenosyl-L-methionine <=> Menaquinol + S-Adenosyl-L-homocysteine (R09736, EC 2.1.1.163). Catalysed by demethylmenaquinone methyltransferase / 2-methoxy-6-polyprenyl-1,4-benzoquinol methylase: J163_00760.
- Phylloquinone => Phylloquinol. Phylloquinone + NADH + H+ <=> Phylloquinol + NAD+ (R03816, EC 1.6.5.2). Catalysed by NAD(P)H dehydrogenase (quinone): J163_02378, J163_00200; NAD(P)H dehydrogenase (quinone): J163_01058, J163_03865; NAD(P)H dehydrogenase (quinone): J163_00454.
- Links 2-Polyprenyl-3-methyl-6-methoxy-1,4-benzoquinone and 2-Polyprenyl-3-methyl-5-hydroxy-6-methoxy-1,4-benzoquinone. 2-Polyprenyl-3-methyl-6-methoxy-1,4-benzoquinone + Reduced acceptor + Oxygen <=> 2-Polyprenyl-3-methyl-5-hydroxy-6-methoxy-1,4-benzoquinone + Acceptor + H2O (R08775, EC 1.14.13.-). Catalysed by 3-demethoxyubiquinol 3-hydroxylase: J163_00996; 3-demethoxyubiquinol 3-hydroxylase: J163_00605.
- Menaquinone => Menaquinol. Menaquinone + H+ + NADH <=> Menaquinol + NAD+ (R02964, EC 1.6.5.2). Catalysed by NAD(P)H dehydrogenase (quinone): J163_02378, J163_00200; NAD(P)H dehydrogenase (quinone): J163_01058, J163_03865; NAD(P)H dehydrogenase (quinone): J163_00454.
- 3-(4-Hydroxyphenyl)pyruvate => Homogentisate. 3-(4-Hydroxyphenyl)pyruvate + Oxygen <=> Homogentisate + CO2 (R02521, EC 1.13.11.27). Catalysed by 4-hydroxyphenylpyruvate dioxygenase: J163_00572.
- 2-Polyprenyl-6-methoxyphenol + Oxygen <=> 2-Polyprenyl-6-methoxy-1,4-benzoquinone + H2O (R08773, EC 1.14.13.-). Catalysed by 2-octaprenyl-6-methoxyphenol hydroxylase: J163_00995.
- 2-Polyprenyl-6-methoxy-1,4-benzoquinone + S-Adenosyl-L-methionine <=> 2-Polyprenyl-3-methyl-6-methoxy-1,4-benzoquinone + S-Adenosyl-L-homocysteine (R08774). Catalysed by demethylmenaquinone methyltransferase / 2-methoxy-6-polyprenyl-1,4-benzoquinol methylase: J163_00760.
